Biosynthesis of amino acids - Arthrobacter sp. ATCC 21022
KEGG pathway arz01230
Organism: Arthrobacter sp. ATCC 21022 (Prokaryotes > Bacteria > Actinomycetota > Paenarthrobacter)
Derived from the reference map by orthology, which does not show that the pathway is active here.
Only part of this genome's gene assignments is listed here.
Class: Pathway map

This map presents a modular architecture of the biosynthesis pathways of twenty amino acids, which may be viewed as consisting of the core part and its extensions. The core part is the KEGG module for conversion of three-carbon compounds from glyceraldehyde-3P to pyruvate, together with the pathways around serine and glycine. This KEGG module is the most conserved one in the KEGG MODULE database and is found in almost all the completely sequenced genomes. The extensions are the pathways containing the reaction modules RM001, RM033, RM032, and RM002 for biosynthesis of branched-chain amino acids (left) and basic amino acids (bottom), and the pathways for biosynthesis of histidine and aromatic amino acids (top right). It is interesting to note that the so-called essential amino acids that cannot be synthesized in human and other organisms generally appear in these extensions. Furthermore, the bottom extension of basic amino acids appears to be most divergent containing multiple pathways for lysine biosynthesis and multiple gene sets for arginine biosynthesis.

Valine/isoleucine biosynthesis, pyruvate => valine / 2-oxobutanoate => isoleucine (module M00019, complete in this genome):
Step 1: Pyruvate => (S)-2-Acetolactate. (S)-2-Acetolactate + CO2 <=> 2 Pyruvate (R00226, EC 2.2.1.6). Catalysed by acetolactate synthase I/II/III large subunit: AUT26_03230, AUT26_04715, AUT26_08845, AUT26_09825, AUT26_12405; acetolactate synthase I/III small subunit: AUT26_12400.
Step 2: (S)-2-Acetolactate <=> 3-Hydroxy-3-methyl-2-oxobutanoic acid (R05071, EC 1.1.1.86). Catalysed by ketol-acid reductoisomerase: AUT26_12395.
Step 3: 3-Hydroxy-3-methyl-2-oxobutanoic acid => (R)-2,3-Dihydroxy-3-methylbutanoate. (R)-2,3-Dihydroxy-3-methylbutanoate + NADP+ <=> 3-Hydroxy-3-methyl-2-oxobutanoic acid + NADPH + H+ (R04440, EC 1.1.1.86). Catalysed by ketol-acid reductoisomerase: AUT26_12395.
Alternative to steps 2-3: (S)-2-Acetolactate => (R)-2,3-Dihydroxy-3-methylbutanoate. (R)-2,3-Dihydroxy-3-methylbutanoate + NADP+ <=> (S)-2-Acetolactate + NADPH + H+ (R04439, EC 1.1.1.86). Catalysed by ketol-acid reductoisomerase: AUT26_12395.
Step 4: (R)-2,3-Dihydroxy-3-methylbutanoate => 3-Methyl-2-oxobutanoic acid. (R)-2,3-Dihydroxy-3-methylbutanoate <=> 3-Methyl-2-oxobutanoic acid + H2O (R04441, EC 4.2.1.9). Catalysed by dihydroxy-acid dehydratase: AUT26_02670, AUT26_12410.
Step 5: 3-Methyl-2-oxobutanoic acid <=> L-Valine. L-Valine + 2-Oxoglutarate <=> 3-Methyl-2-oxobutanoic acid + L-Glutamate (R01214, EC 2.6.1.42). Catalysed by branched-chain amino acid aminotransferase: AUT26_12345.
Step 6: New starting compound: 2-Oxobutanoate => (S)-2-Aceto-2-hydroxybutanoate. Pyruvate + 2-Oxobutanoate <=> (S)-2-Aceto-2-hydroxybutanoate + CO2 (R08648, EC 2.2.1.6). Catalysed by acetolactate synthase I/II/III large subunit: AUT26_03230, AUT26_04715, AUT26_08845, AUT26_09825, AUT26_12405; acetolactate synthase I/III small subunit: AUT26_12400.
Step 7: (S)-2-Aceto-2-hydroxybutanoate <=> (R)-3-Hydroxy-3-methyl-2-oxopentanoate (R05069, EC 1.1.1.86). Catalysed by ketol-acid reductoisomerase: AUT26_12395.
Step 8: (R)-3-Hydroxy-3-methyl-2-oxopentanoate => (R)-2,3-Dihydroxy-3-methylpentanoate. (R)-2,3-Dihydroxy-3-methylpentanoate + NADP+ <=> (R)-3-Hydroxy-3-methyl-2-oxopentanoate + NADPH + H+ (R05068, EC 1.1.1.86). Catalysed by ketol-acid reductoisomerase: AUT26_12395.
Step 9: (R)-2,3-Dihydroxy-3-methylpentanoate => (S)-3-Methyl-2-oxopentanoic acid. (R)-2,3-Dihydroxy-3-methylpentanoate <=> (S)-3-Methyl-2-oxopentanoic acid + H2O (R05070, EC 4.2.1.9). Catalysed by dihydroxy-acid dehydratase: AUT26_02670, AUT26_12410.
Step 10: (S)-3-Methyl-2-oxopentanoic acid <=> L-Isoleucine. L-Isoleucine + 2-Oxoglutarate <=> (S)-3-Methyl-2-oxopentanoic acid + L-Glutamate (R02199, EC 2.6.1.42). Catalysed by branched-chain amino acid aminotransferase: AUT26_12345.

Lysine biosynthesis, succinyl-DAP pathway, aspartate => lysine (module M00016, complete in this genome):
Step 1: L-Aspartate => 4-Phospho-L-aspartate. ATP + L-Aspartate <=> ADP + 4-Phospho-L-aspartate (R00480, EC 2.7.2.4). Catalysed by aspartate kinase: AUT26_02885.
Step 2: 4-Phospho-L-aspartate => L-Aspartate 4-semialdehyde. L-Aspartate 4-semialdehyde + Orthophosphate + NADP+ <=> 4-Phospho-L-aspartate + NADPH + H+ (R02291, EC 1.2.1.11). Catalysed by aspartate-semialdehyde dehydrogenase: AUT26_14725.
Step 3: L-Aspartate 4-semialdehyde => (2S,4S)-4-Hydroxy-2,3,4,5-tetrahydrodipicolinate. L-Aspartate 4-semialdehyde + Pyruvate <=> (2S,4S)-4-Hydroxy-2,3,4,5-tetrahydrodipicolinate + H2O (R10147, EC 4.3.3.7). Catalysed by 4-hydroxy-tetrahydrodipicolinate synthase: AUT26_03560, AUT26_04795, AUT26_06955.
Step 4: (2S,4S)-4-Hydroxy-2,3,4,5-tetrahydrodipicolinate => 2,3,4,5-Tetrahydrodipicolinate. 2,3,4,5-Tetrahydrodipicolinate + NAD+ + H2O <=> (2S,4S)-4-Hydroxy-2,3,4,5-tetrahydrodipicolinate + NADH + H+ (R04198, EC 1.17.1.8). Catalysed by 4-hydroxy-tetrahydrodipicolinate reductase: AUT26_06935. Alternatively: 2,3,4,5-Tetrahydrodipicolinate + NADP+ + H2O <=> (2S,4S)-4-Hydroxy-2,3,4,5-tetrahydrodipicolinate + NADPH + H+ (R04199, EC 1.17.1.8). Catalysed by 4-hydroxy-tetrahydrodipicolinate reductase: AUT26_06935.
Step 5: 2,3,4,5-Tetrahydrodipicolinate => N-Succinyl-2-L-amino-6-oxoheptanedioate. Succinyl-CoA + 2,3,4,5-Tetrahydrodipicolinate + H2O <=> CoA + N-Succinyl-2-L-amino-6-oxoheptanedioate (R04365, EC 2.3.1.117). Catalysed by 2,3,4,5-tetrahydropyridine-2,6-dicarboxylate N-succinyltransferase: AUT26_13755.
Step 6: N-Succinyl-2-L-amino-6-oxoheptanedioate => N-Succinyl-LL-2,6-diaminoheptanedioate. N-Succinyl-LL-2,6-diaminoheptanedioate + 2-Oxoglutarate <=> N-Succinyl-2-L-amino-6-oxoheptanedioate + L-Glutamate (R04475, EC 2.6.1.17). Catalysed by acetylornithine/N-succinyldiaminopimelate aminotransferase: argD (AUT26_07165); N-succinyldiaminopimelate aminotransferase: AUT26_12230.
Step 7: N-Succinyl-LL-2,6-diaminoheptanedioate => LL-2,6-Diaminoheptanedioate. N-Succinyl-LL-2,6-diaminoheptanedioate + H2O <=> Succinate + LL-2,6-Diaminoheptanedioate (R02734, EC 3.5.1.18). Catalysed by succinyl-diaminopimelate desuccinylase: AUT26_13750.
Step 8: LL-2,6-Diaminoheptanedioate <=> meso-2,6-Diaminoheptanedioate (R02735, EC 5.1.1.7). Catalysed by diaminopimelate epimerase: AUT26_07015.
Step 9: meso-2,6-Diaminoheptanedioate => L-Lysine. meso-2,6-Diaminoheptanedioate <=> L-Lysine + CO2 (R00451, EC 4.1.1.20). Catalysed by diaminopimelate decarboxylase: AUT26_12865.

Histidine biosynthesis, PRPP => histidine (module M00026, complete in this genome):
Step 1: 5-Phospho-alpha-D-ribose 1-diphosphate => 1-(5-Phospho-D-ribosyl)-ATP. 1-(5-Phospho-D-ribosyl)-ATP + Diphosphate <=> ATP + 5-Phospho-alpha-D-ribose 1-diphosphate (R01071, EC 2.4.2.17). Catalysed by ATP phosphoribosyltransferase: AUT26_08065.
Step 2: 1-(5-Phospho-D-ribosyl)-ATP => Phosphoribosyl-AMP. 1-(5-Phospho-D-ribosyl)-ATP + H2O <=> Phosphoribosyl-AMP + Diphosphate (R04035, EC 3.6.1.31). Catalysed by phosphoribosyl-ATP pyrophosphohydrolase: hisE (AUT26_08060).
Step 3: Phosphoribosyl-AMP => 5-(5-Phospho-D-ribosylaminoformimino)-1-(5-phosphoribosyl)-imidazole-4-carboxamide. Phosphoribosyl-AMP + H2O <=> 5-(5-Phospho-D-ribosylaminoformimino)-1-(5-phosphoribosyl)-imidazole-4-carboxamide (R04037, EC 3.5.4.19). Catalysed by phosphoribosyl-AMP cyclohydrolase: AUT26_08080.
Step 4: 5-(5-Phospho-D-ribosylaminoformimino)-1-(5-phosphoribosyl)-imidazole-4-carboxamide <=> N-(5'-Phospho-D-1'-ribulosylformimino)-5-amino-1-(5''-phospho-D-ribosyl)-4-imidazolecarboxamide (R04640, EC 5.3.1.16). Catalysed by phosphoribosyl isomerase A: AUT26_07060.
Step 5: N-(5'-Phospho-D-1'-ribulosylformimino)-5-amino-1-(5''-phospho-D-ribosyl)-4-imidazolecarboxamide => D-erythro-1-(Imidazol-4-yl)glycerol 3-phosphate. N-(5'-Phospho-D-1'-ribulosylformimino)-5-amino-1-(5''-phospho-D-ribosyl)-4-imidazolecarboxamide + L-Glutamine <=> D-erythro-1-(Imidazol-4-yl)glycerol 3-phosphate + 1-(5'-Phosphoribosyl)-5-amino-4-imidazolecarboxamide + L-Glutamate (R04558, EC 4.3.2.10). Catalysed by imidazole glycerol-phosphate synthase subunit HisF: AUT26_08070; imidazole glycerol-phosphate synthase subunit HisH: AUT26_07055.
Step 6: D-erythro-1-(Imidazol-4-yl)glycerol 3-phosphate => 3-(Imidazol-4-yl)-2-oxopropyl phosphate. D-erythro-1-(Imidazol-4-yl)glycerol 3-phosphate <=> 3-(Imidazol-4-yl)-2-oxopropyl phosphate + H2O (R03457, EC 4.2.1.19). Catalysed by imidazoleglycerol-phosphate dehydratase: AUT26_07050.
Step 7: 3-(Imidazol-4-yl)-2-oxopropyl phosphate => L-Histidinol phosphate. L-Histidinol phosphate + 2-Oxoglutarate <=> 3-(Imidazol-4-yl)-2-oxopropyl phosphate + L-Glutamate (R03243, EC 2.6.1.9). Catalysed by histidinol-phosphate aminotransferase: AUT26_07045, AUT26_18485.
Step 8: L-Histidinol phosphate => L-Histidinol. L-Histidinol phosphate + H2O <=> L-Histidinol + Orthophosphate (R03013, EC 3.1.3.15). Catalysed by histidinol-phosphatase: AUT26_13020.
Step 9: L-Histidinol => L-Histidinal. L-Histidinol + NAD+ <=> L-Histidinal + NADH + H+ (R03012, EC 1.1.1.23). Catalysed by histidinol dehydrogenase: AUT26_07595.
Step 10: L-Histidinal => L-Histidine. L-Histidinal + H2O + NAD+ <=> L-Histidine + NADH + H+ (R01163, EC 1.1.1.23). Catalysed by histidinol dehydrogenase: AUT26_07595.

Shikimate pathway, phosphoenolpyruvate + erythrose-4P => chorismate (module M00022, complete in this genome):
Step 1: Phosphoenolpyruvate + D-Erythrose 4-phosphate => 2-Dehydro-3-deoxy-D-arabino-heptonate 7-phosphate. Phosphoenolpyruvate + D-Erythrose 4-phosphate + H2O <=> 2-Dehydro-3-deoxy-D-arabino-heptonate 7-phosphate + Orthophosphate (R01826, EC 2.5.1.54). Catalysed by 3-deoxy-7-phosphoheptulonate synthase: AUT26_07440, AUT26_15775.
Step 2: 2-Dehydro-3-deoxy-D-arabino-heptonate 7-phosphate => 3-Dehydroquinate. 2-Dehydro-3-deoxy-D-arabino-heptonate 7-phosphate <=> 3-Dehydroquinate + Orthophosphate (R03083, EC 4.2.3.4). Catalysed by 3-dehydroquinate synthase: AUT26_11230.
Step 3: 3-Dehydroquinate => 3-Dehydroshikimate. 3-Dehydroquinate <=> 3-Dehydroshikimate + H2O (R03084, EC 4.2.1.10). Catalysed by 3-dehydroquinate dehydratase II: AUT26_16125.
Step 4: 3-Dehydroshikimate => Shikimate. Shikimate + NADP+ <=> 3-Dehydroshikimate + NADPH + H+ (R02413, EC 1.1.1.25). Catalysed by shikimate dehydrogenase: AUT26_14135.
Step 5: Shikimate => Shikimate 3-phosphate. ATP + Shikimate <=> ADP + Shikimate 3-phosphate (R02412, EC 2.7.1.71). Catalysed by shikimate kinase: AUT26_11235.
Step 6: Shikimate 3-phosphate => 5-O-(1-Carboxyvinyl)-3-phosphoshikimate. Phosphoenolpyruvate + Shikimate 3-phosphate <=> Orthophosphate + 5-O-(1-Carboxyvinyl)-3-phosphoshikimate (R03460, EC 2.5.1.19). Catalysed by 3-phosphoshikimate 1-carboxyvinyltransferase: AUT26_13010.
Step 7: 5-O-(1-Carboxyvinyl)-3-phosphoshikimate => Chorismate. 5-O-(1-Carboxyvinyl)-3-phosphoshikimate <=> Chorismate + Orthophosphate (R01714, EC 4.2.3.5). Catalysed by chorismate synthase: AUT26_11240.

Ornithine biosynthesis, glutamate => ornithine (module M00028, complete in this genome):
Step 1: L-Glutamate => N-Acetyl-L-glutamate. Acetyl-CoA + L-Glutamate <=> CoA + N-Acetyl-L-glutamate (R00259, EC 2.3.1.1). Catalysed by amino-acid N-acetyltransferase: AUT26_00675; glutamate N-acetyltransferase / amino-acid N-acetyltransferase: AUT26_07155; N-acetylglutamate synthase: AUT26_11290.
Step 2: N-Acetyl-L-glutamate => N-Acetyl-L-glutamate 5-phosphate. ATP + N-Acetyl-L-glutamate <=> ADP + N-Acetyl-L-glutamate 5-phosphate (R02649, EC 2.7.2.8). Catalysed by acetylglutamate kinase: AUT26_07160.
Step 3: N-Acetyl-L-glutamate 5-phosphate => N-Acetyl-L-glutamate 5-semialdehyde. N-Acetyl-L-glutamate 5-semialdehyde + Orthophosphate + NADP+ <=> N-Acetyl-L-glutamate 5-phosphate + NADPH + H+ (R03443, EC 1.2.1.38). Catalysed by N-acetyl-gamma-glutamyl-phosphate reductase: AUT26_07150.
Step 4: N-Acetyl-L-glutamate 5-semialdehyde => N-Acetylornithine. N-Acetylornithine + 2-Oxoglutarate <=> N-Acetyl-L-glutamate 5-semialdehyde + L-Glutamate (R02283, EC 2.6.1.11). Catalysed by acetylornithine/N-succinyldiaminopimelate aminotransferase: argD.
Step 5: N-Acetylornithine => L-Ornithine. N-Acetylornithine + H2O <=> Acetate + L-Ornithine (R00669, EC 3.5.1.16). Catalysed by acetylornithine deacetylase: AUT26_02080. Alternatively: N-Acetylornithine + L-Glutamate <=> L-Ornithine + N-Acetyl-L-glutamate (R02282, EC 2.3.1.35). Catalysed by glutamate N-acetyltransferase / amino-acid N-acetyltransferase: AUT26_07155.

Glycolysis, core module involving three-carbon compounds (module M00002, complete in this genome):
Step 1: Glycerone phosphate <=> D-Glyceraldehyde 3-phosphate. D-Glyceraldehyde 3-phosphate <=> Glycerone phosphate (R01015, EC 5.3.1.1). Catalysed by triosephosphate isomerase (TIM): AUT26_10340.
Step 2: D-Glyceraldehyde 3-phosphate <=> 3-Phospho-D-glyceroyl phosphate. D-Glyceraldehyde 3-phosphate + Orthophosphate + NAD+ <=> 3-Phospho-D-glyceroyl phosphate + NADH + H+ (R01061, EC 1.2.1.12). Catalysed by glyceraldehyde 3-phosphate dehydrogenase (phosphorylating): AUT26_10330, AUT26_11910.
Step 3: 3-Phospho-D-glyceroyl phosphate <=> 3-Phospho-D-glycerate. ATP + 3-Phospho-D-glycerate <=> ADP + 3-Phospho-D-glyceroyl phosphate (R01512, EC 2.7.2.3). Catalysed by phosphoglycerate kinase: pgk (AUT26_10335).
Step 4: 3-Phospho-D-glycerate <=> 2-Phospho-D-glycerate. 2-Phospho-D-glycerate <=> 3-Phospho-D-glycerate (R01518, EC 5.4.2.11). Catalysed by 2,3-bisphosphoglycerate-dependent phosphoglycerate mutase: AUT26_03780, AUT26_19515.
Step 5: 2-Phospho-D-glycerate <=> Phosphoenolpyruvate. 2-Phospho-D-glycerate <=> Phosphoenolpyruvate + H2O (R00658, EC 4.2.1.11). Catalysed by enolase 1/2/3: eno (AUT26_05550), AUT26_08950.
Step 6: Phosphoenolpyruvate => Pyruvate. ATP + Pyruvate <=> ADP + Phosphoenolpyruvate (R00200, EC 2.7.1.40). Catalysed by pyruvate kinase: AUT26_08130.

Threonine biosynthesis, aspartate => homoserine => threonine (module M00018, complete in this genome):
Step 1: L-Aspartate => 4-Phospho-L-aspartate. Reaction R00480 (AUT26_02885), as in step 1 of module M00016.
Step 2: 4-Phospho-L-aspartate => L-Aspartate 4-semialdehyde. Reaction R02291 (AUT26_14725), as in step 2 of module M00016.
Step 3: L-Aspartate 4-semialdehyde => L-Homoserine. L-Homoserine + NAD+ <=> L-Aspartate 4-semialdehyde + NADH + H+ (R01773, EC 1.1.1.3). Catalysed by homoserine dehydrogenase: AUT26_12860. Alternatively: L-Homoserine + NADP+ <=> L-Aspartate 4-semialdehyde + NADPH + H+ (R01775, EC 1.1.1.3). Catalysed by homoserine dehydrogenase: AUT26_12860.
Step 4: L-Homoserine => O-Phospho-L-homoserine. ATP + L-Homoserine <=> ADP + O-Phospho-L-homoserine (R01771, EC 2.7.1.39). Catalysed by homoserine kinase: AUT26_12850.
Step 5: O-Phospho-L-homoserine => L-Threonine. O-Phospho-L-homoserine + H2O <=> L-Threonine + Orthophosphate (R01466, EC 4.2.3.1). Catalysed by threonine synthase: AUT26_12855.

Pentose phosphate pathway, non-oxidative phase, fructose-6P => ribose-5P (module M00007, complete in this genome):
Step 1: D-Fructose 6-phosphate + D-Glyceraldehyde 3-phosphate <=> D-Erythrose 4-phosphate + D-Xylulose 5-phosphate (R01067, EC 2.2.1.1). Catalysed by transketolase: AUT26_10375, AUT26_17030, AUT26_17035, AUT26_20000, AUT26_20005.
Step 2: D-Erythrose 4-phosphate + D-Fructose 6-phosphate <=> Sedoheptulose 7-phosphate + D-Glyceraldehyde 3-phosphate. Sedoheptulose 7-phosphate + D-Glyceraldehyde 3-phosphate <=> D-Erythrose 4-phosphate + D-Fructose 6-phosphate (R08575, EC 2.2.1.2). Catalysed by transaldolase: AUT26_09270, AUT26_10370.
Step 3: Sedoheptulose 7-phosphate + D-Glyceraldehyde 3-phosphate <=> D-Ribose 5-phosphate + D-Xylulose 5-phosphate (R01641, EC 2.2.1.1). Catalysed by transketolase: AUT26_10375, AUT26_17030, AUT26_17035, AUT26_20000, AUT26_20005.
Step 4: D-Xylulose 5-phosphate <=> D-Ribulose 5-phosphate. D-Ribulose 5-phosphate <=> D-Xylulose 5-phosphate (R01529, EC 5.1.3.1). Catalysed by ribulose-phosphate 3-epimerase: AUT26_08025.
Step 5: D-Ribulose 5-phosphate <=> D-Ribose 5-phosphate. D-Ribose 5-phosphate <=> D-Ribulose 5-phosphate (R01056, EC 5.3.1.6). Catalysed by ribose 5-phosphate isomerase B: AUT26_04890, AUT26_11805, AUT26_20030.

Formaldehyde assimilation, ribulose monophosphate pathway (module M00345, complete in this genome):
Step 1: D-Ribulose 5-phosphate + Formaldehyde <=> D-arabino-Hex-3-ulose 6-phosphate (R05338, EC 4.1.2.43). Catalysed by 3-hexulose-6-phosphate synthase: AUT26_19920.
Step 2: D-arabino-Hex-3-ulose 6-phosphate <=> D-Fructose 6-phosphate (R05339, EC 5.3.1.27). Catalysed by 6-phospho-3-hexuloisomerase: AUT26_19925.
Step 3: D-Fructose 6-phosphate <=> D-Fructose 1,6-bisphosphate. ATP + D-Fructose 6-phosphate <=> ADP + D-Fructose 1,6-bisphosphate (R00756, EC 2.7.1.11). Catalysed by ATP-dependent phosphofructokinase / diphosphate-dependent phosphofructokinase: AUT26_09415, AUT26_14635.
Step 4: D-Fructose 1,6-bisphosphate <=> D-Glyceraldehyde 3-phosphate. D-Fructose 1,6-bisphosphate <=> Glycerone phosphate + D-Glyceraldehyde 3-phosphate (R01068, EC 4.1.2.13). Catalysed by fructose-bisphosphate aldolase, class II: AUT26_02550, AUT26_06400.

Serine biosynthesis, glycerate-3P => serine (module M00020, complete in this genome):
Step 1: 3-Phospho-D-glycerate <=> 3-Phosphonooxypyruvate. 3-Phospho-D-glycerate + NAD+ <=> 3-Phosphonooxypyruvate + NADH + H+ (R01513, EC 1.1.1.95). Catalysed by D-3-phosphoglycerate dehydrogenase / 2-oxoglutarate reductase: AUT26_08955, AUT26_09615, AUT26_12390, AUT26_17125.
Step 2: 3-Phosphonooxypyruvate <=> O-Phospho-L-serine. O-Phospho-L-serine + 2-Oxoglutarate <=> 3-Phosphonooxypyruvate + L-Glutamate (R04173, EC 2.6.1.52). Catalysed by phosphoserine aminotransferase: AUT26_04450.
Step 3: O-Phospho-L-serine => L-Serine. O-Phospho-L-serine + H2O <=> L-Serine + Orthophosphate (R00582, EC 3.1.3.3). Catalysed by phosphoserine phosphatase: AUT26_10505.

Citrate cycle, first carbon oxidation, oxaloacetate => 2-oxoglutarate (module M00010, complete in this genome):
Step 1: Oxaloacetate + Acetyl-CoA => Citrate. Citrate + CoA <=> Acetyl-CoA + H2O + Oxaloacetate (R00351, EC 2.3.3.1, 2.3.3.5). Catalysed by citrate synthase: gltA (AUT26_13790); 2-methylcitrate synthase: AUT26_07285.
Step 2: Citrate => Isocitrate. Citrate <=> cis-Aconitate + H2O (R01325, EC 4.2.1.3). Catalysed by aconitate hydratase: acnA (AUT26_07855). Then: Isocitrate <=> cis-Aconitate + H2O (R01900, EC 4.2.1.3). Catalysed by aconitate hydratase: acnA. Alternatively: Citrate <=> Isocitrate (R01324, EC 4.2.1.3). Catalysed by aconitate hydratase: acnA.
Step 3: Isocitrate => 2-Oxoglutarate. Isocitrate + NADP+ <=> Oxalosuccinate + NADPH + H+ (R01899, EC 1.1.1.42). Catalysed by isocitrate dehydrogenase: AUT26_05290. Then: Oxalosuccinate <=> 2-Oxoglutarate + CO2 (R00268, EC 1.1.1.42). Catalysed by isocitrate dehydrogenase: AUT26_05290. Alternatively: Isocitrate + NADP+ <=> 2-Oxoglutarate + CO2 + NADPH + H+ (R00267, EC 1.1.1.42). Catalysed by isocitrate dehydrogenase: AUT26_05290.

Proline biosynthesis, glutamate => proline (module M00015, complete in this genome):
Step 1: L-Glutamate => L-Glutamyl 5-phosphate. ATP + L-Glutamate <=> ADP + L-Glutamyl 5-phosphate (R00239, EC 2.7.2.11). Catalysed by glutamate 5-kinase: AUT26_11685.
Step 2: L-Glutamyl 5-phosphate => L-Glutamate 5-semialdehyde. L-Glutamate 5-semialdehyde + Orthophosphate + NADP+ <=> L-Glutamyl 5-phosphate + NADPH + H+ (R03313, EC 1.2.1.41). Catalysed by glutamate-5-semialdehyde dehydrogenase: AUT26_11680.
Step 3: L-Glutamate 5-semialdehyde => (S)-1-Pyrroline-5-carboxylate. L-Glutamate 5-semialdehyde <=> (S)-1-Pyrroline-5-carboxylate + H2O (R03314). Non-enzymatic.
Step 4: (S)-1-Pyrroline-5-carboxylate => L-Proline. L-Proline + NADP+ <=> (S)-1-Pyrroline-5-carboxylate + NADPH + H+ (R01251, EC 1.5.1.2). Catalysed by pyrroline-5-carboxylate reductase: AUT26_15955.

Arginine biosynthesis, ornithine => arginine (module M00844, complete in this genome):
Step 1: Carbamoyl phosphate + L-Ornithine => L-Citrulline. Carbamoyl phosphate + L-Ornithine <=> Orthophosphate + L-Citrulline (R01398, EC 2.1.3.3). Catalysed by ornithine carbamoyltransferase: AUT26_07170.
Step 2: L-Citrulline + L-Aspartate => N-(L-Arginino)succinate. ATP + L-Citrulline + L-Aspartate <=> AMP + Diphosphate + N-(L-Arginino)succinate (R01954, EC 6.3.4.5). Catalysed by argininosuccinate synthase: AUT26_07180.
Step 3: N-(L-Arginino)succinate => L-Arginine + Fumarate. N-(L-Arginino)succinate <=> Fumarate + L-Arginine (R01086, EC 4.3.2.1). Catalysed by argininosuccinate lyase: AUT26_07185.

Cysteine biosynthesis, serine => cysteine (module M00021, complete in this genome):
Step 1: L-Serine => O-Acetyl-L-serine. L-Serine + Acetyl-CoA <=> O-Acetyl-L-serine + CoA (R00586, EC 2.3.1.30). Catalysed by serine O-acetyltransferase: AUT26_11945.
Step 2: O-Acetyl-L-serine + Hydrogen sulfide => L-Cysteine. O-Acetyl-L-serine + Hydrogen sulfide <=> L-Cysteine + Acetate (R00897, EC 2.5.1.47). Catalysed by cysteine synthase: AUT26_11940.

Methionine biosynthesis, aspartate => homoserine => methionine (module M00017, partly present):
Step 1: L-Aspartate => 4-Phospho-L-aspartate. Reaction R00480 (AUT26_02885), as in step 1 of module M00016.
Step 2: 4-Phospho-L-aspartate => L-Aspartate 4-semialdehyde. Reaction R02291 (AUT26_14725), as in step 2 of module M00016.
Step 3: L-Aspartate 4-semialdehyde => L-Homoserine. Reaction R01773 (AUT26_12860), as in step 3 of module M00018. Alternatively: Reaction R01775 (AUT26_12860), as in step 3 of module M00018.
Step 4: L-Homoserine => O-Succinyl-L-homoserine. Succinyl-CoA + L-Homoserine <=> CoA + O-Succinyl-L-homoserine (R01777, EC 2.3.1.46). Catalysed by homoserine O-acetyltransferase/O-succinyltransferase: AUT26_06425.
Step 5: O-Succinyl-L-homoserine => L-Cystathionine. O-Succinyl-L-homoserine + L-Cysteine <=> L-Cystathionine + Succinate (R03260, EC 2.5.1.48). Catalysed by cystathionine gamma-synthase: AUT26_03765, AUT26_14905.
Step 6: From the product of step 3: L-Homoserine => O-Phospho-L-homoserine. Reaction R01771 (AUT26_12850), as in step 4 of module M00018.
Step 7: O-Phospho-L-homoserine => L-Cystathionine. Reaction R13363.
Step 8: L-Cystathionine => L-Homocysteine. Reaction R01286.
Step 9: L-Homocysteine => L-Methionine. 5-Methyltetrahydrofolate + L-Homocysteine <=> Tetrahydrofolate + L-Methionine (R00946, EC 2.1.1.13). Catalysed by 5-methyltetrahydrofolate--homocysteine methyltransferase: AUT26_19150. Alternatively: 5-Methyltetrahydropteroyltri-L-glutamate + L-Homocysteine <=> Tetrahydropteroyltri-L-glutamate + L-Methionine (R04405, EC 2.1.1.14). Catalysed by 5-methyltetrahydropteroyltriglutamate--homocysteine methyltransferase: AUT26_09045.

Tryptophan biosynthesis, chorismate => tryptophan (module M00023, partly present):
Step 1: Chorismate => Anthranilate. Chorismate + Ammonia <=> Anthranilate + Pyruvate + H2O (R00985, EC 4.1.3.27). Catalysed by anthranilate synthase component I: AUT26_08085. Alternatively: Chorismate + L-Glutamine <=> Anthranilate + Pyruvate + L-Glutamate (R00986, EC 4.1.3.27). Catalysed by anthranilate synthase component I: AUT26_08085.
Step 2: Anthranilate => N-(5-Phospho-D-ribosyl)anthranilate. N-(5-Phospho-D-ribosyl)anthranilate + Diphosphate <=> Anthranilate + 5-Phospho-alpha-D-ribose 1-diphosphate (R01073, EC 2.4.2.18). Catalysed by anthranilate phosphoribosyltransferase: AUT26_10900.
Step 3: N-(5-Phospho-D-ribosyl)anthranilate <=> 1-(2-Carboxyphenylamino)-1-deoxy-D-ribulose 5-phosphate (R03509, EC 5.3.1.24). Catalysed by phosphoribosylanthranilate isomerase: AUT26_16865; phosphoribosyl isomerase A: AUT26_07060.
Step 4: 1-(2-Carboxyphenylamino)-1-deoxy-D-ribulose 5-phosphate => Indoleglycerol phosphate. 1-(2-Carboxyphenylamino)-1-deoxy-D-ribulose 5-phosphate <=> Indoleglycerol phosphate + CO2 + H2O (R03508, EC 4.1.1.48). Catalysed by indole-3-glycerol phosphate synthase: AUT26_08100.
Step 5: Indoleglycerol phosphate => L-Tryptophan. L-Serine + Indoleglycerol phosphate <=> L-Tryptophan + D-Glyceraldehyde 3-phosphate + H2O (R02722, EC 4.2.1.20). Catalysed by tryptophan synthase alpha chain: AUT26_08110; tryptophan synthase beta chain: AUT26_08105.

Phenylalanine biosynthesis, chorismate => phenylpyruvate => phenylalanine (module M00024, partly present):
Step 1: Chorismate <=> Prephenate (R01715, EC 5.4.99.5). Catalysed by chorismate mutase: AUT26_13320.
Step 2: Prephenate => Phenylpyruvate. Prephenate <=> Phenylpyruvate + H2O + CO2 (R01373, EC 4.2.1.51). Catalysed by prephenate dehydratase: AUT26_00395, AUT26_17315.
Step 3: Phenylpyruvate => L-Phenylalanine. L-Phenylalanine + 2-Oxoglutarate <=> Phenylpyruvate + L-Glutamate (R00694, EC 2.6.1.1, 2.6.1.9). Catalysed by aspartate aminotransferase: AUT26_00905, AUT26_06845, AUT26_14605, AUT26_18565; histidinol-phosphate aminotransferase: AUT26_07045, AUT26_18485.

Tyrosine biosynthesis, chorismate => HPP => tyrosine (module M00025, partly present):
Step 1: Chorismate => Prephenate. Reaction R01715 (AUT26_13320), as in step 1 of module M00024.
Step 2: Prephenate => 3-(4-Hydroxyphenyl)pyruvate. Prephenate + NAD+ <=> 3-(4-Hydroxyphenyl)pyruvate + CO2 + NADH + H+ (R01728, EC 1.3.1.12). Catalysed by prephenate dehydrogenase: AUT26_07340.
Step 3: 3-(4-Hydroxyphenyl)pyruvate => L-Tyrosine. L-Tyrosine + 2-Oxoglutarate <=> 3-(4-Hydroxyphenyl)pyruvate + L-Glutamate (R00734, EC 2.6.1.1, 2.6.1.9). Catalysed by aspartate aminotransferase: AUT26_00905, AUT26_06845, AUT26_14605, AUT26_18565; histidinol-phosphate aminotransferase: AUT26_07045, AUT26_18485.

Isoleucine biosynthesis, pyruvate => 2-oxobutanoate (module M00535, partly present):
Step 1: Pyruvate => (R)-2-Methylmalate. Reaction R07399.
Step 2: (R)-2-Methylmalate => 2-Methylmaleate. (R)-2-Methylmalate <=> 2-Methylmaleate + H2O (R03896, EC 4.2.1.35). Catalysed by 3-isopropylmalate/(R)-2-methylmalate dehydratase large subunit: AUT26_12290; 3-isopropylmalate/(R)-2-methylmalate dehydratase small subunit: AUT26_12285.
Step 3: 2-Methylmaleate => D-erythro-3-Methylmalate. 2-Methylmaleate + H2O <=> D-erythro-3-Methylmalate (R03898, EC 4.2.1.35). Catalysed by 3-isopropylmalate/(R)-2-methylmalate dehydratase large subunit: AUT26_12290; 3-isopropylmalate/(R)-2-methylmalate dehydratase small subunit: AUT26_12285.
Step 4: D-erythro-3-Methylmalate => 2-Oxobutanoate. 2-Oxobutanoate + CO2 + NADH + H+ <=> D-erythro-3-Methylmalate + NAD+ (R00994, EC 1.1.1.85). Catalysed by 3-isopropylmalate dehydrogenase: AUT26_12350.

Further reactions:
N-Acetyl-L-citrulline => L-Citrulline. N-Acetyl-L-citrulline + H2O <=> Acetate + L-Citrulline (R09107, EC 3.5.1.16). Catalysed by acetylornithine deacetylase: AUT26_02080.
L-Threonine => 2-Oxobutanoate. L-Threonine <=> 2-Oxobutanoate + Ammonia (R00996, EC 4.3.1.19). Catalysed by threonine dehydratase: AUT26_05650, AUT26_17785.
L-Methionine => S-Adenosyl-L-methionine. Orthophosphate + Diphosphate + S-Adenosyl-L-methionine <=> ATP + L-Methionine + H2O (R00177, EC 2.5.1.6). Catalysed by S-adenosylmethionine synthetase: AUT26_11150.
L-Arogenate => L-Phenylalanine. L-Arogenate <=> L-Phenylalanine + H2O + CO2 (R00691, EC 4.2.1.51). Catalysed by prephenate dehydratase: AUT26_00395, AUT26_17315.
L-Serine + L-Homocysteine => L-Cystathionine. L-Serine + L-Homocysteine <=> L-Cystathionine + H2O (R01290, EC 4.2.1.22). Catalysed by cystathionine beta-synthase: AUT26_14910, AUT26_17430.
D-Ribose 5-phosphate => 5-Phospho-alpha-D-ribose 1-diphosphate. ATP + D-Ribose 5-phosphate <=> AMP + 5-Phospho-alpha-D-ribose 1-diphosphate (R01049, EC 2.7.6.1). Catalysed by ribose-phosphate pyrophosphokinase: AUT26_05905.
Pyruvate => Oxaloacetate. ATP + Pyruvate + HCO3- <=> ADP + Orthophosphate + Oxaloacetate (R00344, EC 6.4.1.1). Catalysed by pyruvate carboxylase: AUT26_07405.
3-Methyl-2-oxobutanoic acid => alpha-Isopropylmalate. alpha-Isopropylmalate + CoA <=> Acetyl-CoA + 3-Methyl-2-oxobutanoic acid + H2O (R01213, EC 2.3.3.13). Catalysed by 2-isopropylmalate synthase: AUT26_10995.
alpha-Isopropylmalate => (2R,3S)-3-Isopropylmalate. (2R,3S)-3-Isopropylmalate <=> alpha-Isopropylmalate (R10170, EC 4.2.1.33). Catalysed by 3-isopropylmalate/(R)-2-methylmalate dehydratase large subunit: AUT26_12290; 3-isopropylmalate/(R)-2-methylmalate dehydratase small subunit: AUT26_12285.
(2R,3S)-3-Isopropylmalate => 4-Methyl-2-oxopentanoate. (2R,3S)-3-Isopropylmalate + NAD+ <=> 4-Methyl-2-oxopentanoate + CO2 + NADH + H+ (R10052, EC 1.1.1.85). Catalysed by 3-isopropylmalate dehydrogenase: AUT26_12350.
L-Aspartate <=> Oxaloacetate. L-Aspartate + 2-Oxoglutarate <=> Oxaloacetate + L-Glutamate (R00355, EC 2.6.1.1). Catalysed by aspartate aminotransferase: AUT26_00905, AUT26_06845, AUT26_14605, AUT26_18565.
L-Glutamate => L-Glutamine. ATP + L-Glutamate + Ammonia <=> ADP + Orthophosphate + L-Glutamine (R00253, EC 6.3.1.2). Catalysed by glutamine synthetase: AUT26_02085, AUT26_07620, AUT26_07640.
L-Glutamine => L-Glutamate. 2 L-Glutamate + NADP+ <=> L-Glutamine + 2-Oxoglutarate + NADPH + H+ (R00114, EC 1.4.1.13). Catalysed by glutamate synthase (NADPH) large chain: AUT26_08120; glutamate synthase (NADPH) small chain: gltD (AUT26_08125).
L-Threonine <=> Glycine. L-Threonine <=> Glycine + Acetaldehyde (R00751, EC 4.1.2.48). Catalysed by threonine aldolase: AUT26_07905, AUT26_09735.
Glycine <=> L-Serine. 5,10-Methylenetetrahydrofolate + Glycine + H2O <=> Tetrahydrofolate + L-Serine (R00945, EC 2.1.2.1). Catalysed by glycine hydroxymethyltransferase: AUT26_05390, AUT26_18130, AUT26_18860.
L-Serine => Pyruvate. L-Serine <=> Pyruvate + Ammonia (R00220, EC 4.3.1.17, 4.3.1.19). Catalysed by L-serine dehydratase: AUT26_04305, AUT26_18155, AUT26_18855; threonine dehydratase: AUT26_05650, AUT26_17785.
L-Ornithine => L-Proline. L-Ornithine <=> L-Proline + Ammonia (R00671, EC 4.3.1.12). Catalysed by ornithine cyclodeaminase: AUT26_02050.
2-Oxoglutarate <=> L-Glutamate. L-Alanine + 2-Oxoglutarate <=> Pyruvate + L-Glutamate (R00258, EC 2.6.1.2). Catalysed by alanine-synthesizing transaminase: AUT26_13890, AUT26_17285.
(S)-1-Pyrroline-5-carboxylate => L-Proline. L-Proline + NAD+ <=> (S)-1-Pyrroline-5-carboxylate + NADH + H+ (R01248, EC 1.5.1.2). Catalysed by pyrroline-5-carboxylate reductase: AUT26_15955.
O-Phospho-L-serine => L-Cysteine. O-Phospho-L-serine + Hydrogen sulfide <=> L-Cysteine + Orthophosphate (R07274, EC 2.5.1.47). Catalysed by cysteine synthase: AUT26_11940.
L-Histidinol => L-Histidine. L-Histidinol + 2 NAD+ + H2O <=> L-Histidine + 2 NADH + 2 H+ (R01158, EC 1.1.1.23). Catalysed by histidinol dehydrogenase: AUT26_07595.
L-Leucine <=> 4-Methyl-2-oxopentanoate. L-Leucine + 2-Oxoglutarate <=> 4-Methyl-2-oxopentanoate + L-Glutamate (R01090, EC 2.6.1.42). Catalysed by branched-chain amino acid aminotransferase: AUT26_12345.

Modules complete in this genome:
Valine/isoleucine biosynthesis, pyruvate => valine / 2-oxobutanoate => isoleucine (M00019)
Serine biosynthesis, glycerate-3P => serine (M00020)
Cysteine biosynthesis, serine => cysteine (M00021)
Shikimate pathway, phosphoenolpyruvate + erythrose-4P => chorismate (M00022)
Histidine biosynthesis, PRPP => histidine (M00026)
Ornithine biosynthesis, glutamate => ornithine (M00028)
Formaldehyde assimilation, ribulose monophosphate pathway (M00345)
Citrate cycle, first carbon oxidation, oxaloacetate => 2-oxoglutarate (M00010)
Glycolysis, core module involving three-carbon compounds (M00002)
PRPP biosynthesis, ribose-5P => PRPP (M00005)
Pentose phosphate pathway, non-oxidative phase, fructose-6P => ribose-5P (M00007)
Proline biosynthesis, glutamate => proline (M00015)
Lysine biosynthesis, succinyl-DAP pathway, aspartate => lysine (M00016)
Threonine biosynthesis, aspartate => homoserine => threonine (M00018)
Isoleucine biosynthesis, threonine => 2-oxobutanoate => isoleucine (M00570)
Leucine biosynthesis, 2-oxoisovalerate => 2-oxoisocaproate (M00432)
Arginine biosynthesis, ornithine => arginine (M00844)
